# Degradation of aromatic compounds - Lactiplantibacillus plantarum JDM1
KEGG pathway lpj01220
Organism: Lactiplantibacillus plantarum JDM1 (Prokaryotes > Bacteria > Bacilli > Lactiplantibacillus)
Projected from a reference pathway through KEGG orthologs, so not all of it need apply to this organism.
Class: Pathway map

[Reactions]
* 2-Hydroxymuconate <=> gamma-Oxalocrotonate (R03966, EC 5.3.2.6). Catalysed by 4-oxalocrotonate tautomerase: xylH (JDM1_1441).
* Acetaldehyde => Acetyl-CoA. Acetaldehyde + CoA + NAD+ <=> Acetyl-CoA + NADH + H+ (R00228, EC 1.2.1.10). Catalysed by acetaldehyde dehydrogenase / alcohol dehydrogenase: acdH (JDM1_0292), adhE (JDM1_2930).
* 2-Hydroxy-5-methyl-cis,cis-muconate <=> 2-Oxo-5-methyl-cis-muconate (R05389, EC 5.3.2.6). Catalysed by 4-oxalocrotonate tautomerase: xylH.
* 4-Methylbenzyl alcohol => p-Tolualdehyde. 4-Methylbenzyl alcohol + NAD+ <=> p-Tolualdehyde + NADH + H+ (R05282, EC 1.1.1.90). Catalysed by aryl-alcohol dehydrogenase: JDM1_2435.
* 2-Methylbenzyl alcohol => 2-Methylbenzaldehyde. 2-Methylbenzyl alcohol + NAD+ <=> 2-Methylbenzaldehyde + NADH + H+ (R05348, EC 1.1.1.90). Catalysed by aryl-alcohol dehydrogenase: JDM1_2435.
* 3-Methylbenzyl alcohol => 3-Methylbenzaldehyde. 3-Methylbenzyl alcohol + NAD+ <=> 3-Methylbenzaldehyde + NADH + H+ (R05347, EC 1.1.1.90). Catalysed by aryl-alcohol dehydrogenase: JDM1_2435.
* Benzyl alcohol => Benzaldehyde. Benzyl alcohol + NAD+ <=> Benzaldehyde + NADH + H+ (R01763, EC 1.1.1.90). Catalysed by aryl-alcohol dehydrogenase: JDM1_2435.
* 2-Carboxy-2,5-dihydro-5-oxofuran-2-acetate => 2-Oxo-2,3-dihydrofuran-5-acetate. 2-Carboxy-2,5-dihydro-5-oxofuran-2-acetate <=> 2-Oxo-2,3-dihydrofuran-5-acetate + CO2 (R03470, EC 4.1.1.44). Catalysed by 4-carboxymuconolactone decarboxylase: JDM1_2289, JDM1_2507.
* 4-Hydroxyphenylacetate => 3,4-Dihydroxyphenylacetate. 4-Hydroxyphenylacetate + Oxygen + NADH + H+ <=> 3,4-Dihydroxyphenylacetate + NAD+ + H2O (R02698, EC 1.14.14.9). Catalysed by 4-hydroxyphenylacetate 3-monooxygenase: JDM1_0079.
* 1-Hydroxymethylnaphthalene => 1-Naphthaldehyde. 1-Hydroxymethylnaphthalene + NAD+ <=> 1-Naphthaldehyde + NADH + H+ (R06917, EC 1.1.1.1). Catalysed by acetaldehyde dehydrogenase / alcohol dehydrogenase: acdH, adhE.
* (2-Naphthyl)methanol => 2-Naphthaldehyde. (2-Naphthyl)methanol + NAD+ <=> 2-Naphthaldehyde + NADH + H+ (R06927, EC 1.1.1.1). Catalysed by acetaldehyde dehydrogenase / alcohol dehydrogenase: acdH, adhE.
